Glutamate metabolism in an organism or community that the file does not name
Subsystem of ModelinRefCondition_pgp184_6_9_12_15_c (bgoli/cbmpy-dev), a genome-scale metabolic model of an organism or community that the file does not name. It holds 6 reactions.
The model file names no subsystems; reactions are grouped by the subsystem or pathway that their identifiers have in BiGG, VMH, KEGG or MetaCyc, so a group may be only a fragment of its pathway.

reaction | equation | compartment | EC | gene rule | PMID
GLUDC: Glutamate Decarboxylase | H+ + L-Glutamate -> CO2 + 4-Aminobutanoate | cytosol | 4.1.1.15 | - | -
GLUDy: glutamate dehydrogenase (NADP) | H2O + NADP+ + L-Glutamate <-> H+ + NADPH + 2-Oxoglutarate + Ammonium | cytosol | 1.4.1.13, 1.4.1.3, 1.4.1.4 | - | -
GLUSx: glutamate synthase (NADH2) | H+ + NADH + 2-Oxoglutarate + L-Glutamine -> NAD+ + 2 L-Glutamate | cytosol | 1.4.1.14 | - | -
GLNS: glutamine synthetase | ATP + L-Glutamate + Ammonium -> ADP + H+ + Phosphate + L-Glutamine | cytosol | 6.3.1.2 | - | -
GLUN: glutaminase | H2O + L-Glutamine -> L-Glutamate + Ammonium | cytosol | 1.4.1.13, 1.4.7.1, 3.5.1.2 | - | -
GLNTRAT: glutamyl-tRNA(Gln) amidotransferase | ATP + H2O + L-Glutamine + L-Glutamyl-tRNA(Gln) -> ADP + H+ + Phosphate + L-Glutamate + L-Glutaminyl-tRNA(Gln) | cytosol | 6.3.5.7 | - | -